One subsystem of Path2Models BMID000000142782, a genome-scale metabolic model of Chlamydia trachomatis L2b/Canada2: 13 reactions and 6 genes.
The model assigns no subsystems; reactions are grouped by the KEGG pathway of their KEGG reaction, so a group may be only a fragment of its pathway. Arrows are two-way because the pipeline did not curate directions.

1. dihydrofolate:NAD+ oxidoreductase, EC 1.5.1.3
   H(+) + NADH(2-) + folate <-> dihydrofolate(2-) + NAD(+)  (intracellular)
   Genes: L2BCAN2_00643
   KEGG R02235

2. 5,6,7,8-tetrahydrofolate:NAD+ oxidoreductase, EC 1.5.1.3
   H(+) + NADH(2-) + dihydrofolate(2-) <-> (6S)-5,6,7,8-tetrahydrofolate + NAD(+)  (intracellular)
   Genes: L2BCAN2_00643
   KEGG R00936

3. 5,6,7,8-tetrahydrofolate:NAD+ oxidoreductase, EC 1.5.1.3
   2 H(+) + 2 NADH(2-) + folate <-> (6S)-5,6,7,8-tetrahydrofolate + 2 NAD(+)  (intracellular)
   Genes: L2BCAN2_00643
   KEGG R00937

4. 5,6,7,8-tetrahydrofolate:NADP+ oxidoreductase, EC 1.5.1.3
   H(+) + dihydrofolate(2-) + NADPH <-> NADP(+) + (6S)-5,6,7,8-tetrahydrofolate  (intracellular)
   Genes: L2BCAN2_00643 or MetaCyc_GJU4_645_MONOMER
   KEGG R00939

5. dihydrofolate:NADP+ oxidoreductase, EC 1.5.1.3
   H(+) + NADPH + folate <-> dihydrofolate(2-) + NADP(+)  (intracellular)
   Genes: L2BCAN2_00643
   KEGG R02236

6. 7,8-dihydropteroate:L-glutamate ligase (ADP-forming), EC 6.3.2.12, 6.3.2.17
   H(+) + dihydrofolate(2-) + ADP + phosphate <-> ATP + L-glutamate + 7,8-dihydropteroate  (intracellular)
   KEGG R02237

7. 2-amino-4-hydroxy-6-hydroxymethyl-7,8-dihydropteridine-diphosphate:4-aminobenzoate 2-amino-4-hydroxydihydropteridine-6-methenyltransferase, EC 2.5.1.15
   2-Amino-4-hydroxy-6-hydroxymethyl-7,8-dihydropteridine diphosphate + 4-aminobenzoate <-> diphosphate(3-) + 7,8-dihydropteroate  (intracellular)
   Genes: L2BCAN2_00644
   KEGG R03067

8. 2-amino-4-hydroxy-6-hydroxymethyl-7,8-dihydropteridine:4-aminobenzoate 2-amino-4-hydroxydihydropteridine-6-methenyltransferase, EC 2.5.1.15
   H2O + 7,8-dihydropteroate <-> 4-aminobenzoate + 2-amino-6-(hydroxymethyl)-7,8-dihydropteridin-4-ol  (intracellular)
   Genes: L2BCAN2_00644
   KEGG R03066

9. ATP:2-amino-4-hydroxy-6-hydroxymethyl-7,8-dihydropteridine 6'-pyrophosphotransferase, EC 2.7.6.3
   H(+) + 2-Amino-4-hydroxy-6-hydroxymethyl-7,8-dihydropteridine diphosphate + AMP <-> ATP + 2-amino-6-(hydroxymethyl)-7,8-dihydropteridin-4-ol  (intracellular)
   Genes: L2BCAN2_00644 or MetaCyc_GJU4_646_MONOMER
   KEGG R03503

10. 2-amino-4-hydroxy-6-(D-erythro-1,2,3-trihydroxypropyl)-7,8-dihydropteridine glycolaldehyde-lyase, EC 4.1.2.25
   7,8-dihydroneopterin <-> glycolaldehyde + 2-amino-6-(hydroxymethyl)-7,8-dihydropteridin-4-ol  (intracellular)
   Genes: L2BCAN2_00645 or MetaCyc_GJU4_647_MONOMER
   KEGG R03504

11. R04638, EC 3.6.1.-, 3.6.1.n4
   H2O + 7,8-dihydroneopterin 3'-triphosphate(4-) <-> H(+) + diphosphate(3-) + 7,8-dihydroneopterin 3'-phosphate(2-)  (intracellular)
   KEGG R04638

12. R04621, EC 3.6.1.-
   phosphate + 7,8-dihydroneopterin <-> 7,8-dihydroneopterin 3'-phosphate(2-) + H2O  (intracellular)
   KEGG R04621

13. 5,6,7,8-tetrahydrofolate:NADP+ oxidoreductase, EC 1.5.1.3
   2 H(+) + 2 NADPH + folate <-> 2 NADP(+) + (6S)-5,6,7,8-tetrahydrofolate  (intracellular)
   Genes: L2BCAN2_00643
   KEGG R00940

Subsystem: Folate biosynthesis